One subsystem of Path2Models BMID000000142069, a genome-scale metabolic model of Mycobacterium indicus pranii MTCC 9506: 11 reactions and 16 genes.
The model assigns no subsystems; reactions are grouped by the KEGG pathway of their KEGG reaction, so a group may be only a fragment of its pathway. Arrows are two-way because the pipeline did not curate directions.

1. N-Methylhistamine:oxygen oxidoreductase (deaminating) (copper-containing), EC 1.4.3.4
   H2O + N(tele)-methylhistaminium + dioxygen <=> NH4(+) + hydrogen peroxide + 1-methylimidazole-4-acetaldehyde  (intracellular)
   Genes: MIP_01858 or MIP_03480 or MIP_05903
   KEGG R04674

2. 1-(5-phospho-D-ribosyl)-ATP:diphosphate phospho-alpha-D-ribosyl-transferase, EC 2.4.2.17
   ATP + 5-phosphoribosyl diphosphate <=> diphosphate(3-) + 1-(5-phospho-D-ribosyl)-ATP  (intracellular)
   Genes: MIP_03306
   KEGG R01071

3. Phosphoribosyl-ATP pyrophosphohydrolase, EC 3.6.1.31
   H(+) + diphosphate(3-) + 1-(5-phosphoribosyl)-5'-AMP <=> 1-(5-phospho-D-ribosyl)-ATP + H2O  (intracellular)
   Genes: MIP_03305
   KEGG R04035

4. 5-Amino-2-oxopentanoate:2-oxoglutarate aminotransferase, EC 2.6.1.9
   3-(imidazol-4-yl)-2-oxopropyl phosphate(2-) + L-glutamate <=> L-histidinol phosphate(1-) + 2-oxoglutarate  (intracellular)
   Genes: MIP_00594 or MIP_03104 or MIP_04473 or MIP_06475
   KEGG R03243

5. L-Histidinol-phosphate phosphohydrolase, EC 3.1.3.15
   L-histidinol(1+) + phosphate <=> L-histidinol phosphate(1-) + H2O  (intracellular)
   Genes: MIP_05849
   KEGG R03013

6. D-erythro-1-(Imidazol-4-yl)glycerol 3-phosphate hydro-lyase, EC 4.2.1.19
   3-(imidazol-4-yl)-2-oxopropyl phosphate(2-) + H2O <=> D-erythro-1-(imidazol-4-yl)glycerol 3-phosphate(2-)  (intracellular)
   Genes: MIP_04471
   KEGG R03457

7. R04558, EC 2.4.2.-, 4.1.3.-
   H(+) + D-erythro-1-(imidazol-4-yl)glycerol 3-phosphate(2-) + 5-amino-1-(5-phospho-D-ribosyl)imidazole-4-carboxamide(2-) + L-glutamate <=> 5-[(5-phospho-1-deoxy-D-ribulos-1-ylimino)methylamino]-1-(5-phospho-D-ribosyl)imidazole-4-carboxamide + L-glutamine zwitterion  (intracellular)
   Genes: MIP_04467 or MIP_04470
   KEGG R04558

8. N-(5'-Phospho-D-ribosylformimino)-5-amino-1- (5''-phospho-D-ribosyl)-4-imidazolecarboxamide ketol-isomerase, EC 5.3.1.16
   1-(5-phospho-D-ribosyl)-5-[(5-phospho-D-ribosylamino)methylideneamino]imidazole-4-carboxamide(4-) <=> 5-[(5-phospho-1-deoxy-D-ribulos-1-ylimino)methylamino]-1-(5-phospho-D-ribosyl)imidazole-4-carboxamide  (intracellular)
   Genes: MIP_04469
   KEGG R04640

9. 1-(5-phospho-D-ribosyl)-AMP 1,6-hydrolase, EC 3.5.4.19
   1-(5-phospho-D-ribosyl)-5-[(5-phospho-D-ribosylamino)methylideneamino]imidazole-4-carboxamide(4-) <=> 1-(5-phosphoribosyl)-5'-AMP + H2O  (intracellular)
   Genes: MIP_04465
   KEGG R04037

10. L-histidinal:NAD+ oxidoreductase, EC 1.1.1.23
   H2O + L-histidinal + NAD(+) <=> 2 H(+) + NADH(2-) + L-histidine zwitterion  (intracellular)
   Genes: MIP_04475
   KEGG R01163

11. L-Histidinol:NAD+ oxidoreductase, EC 1.1.1.23
   H(+) + NADH(2-) + L-histidinal <=> L-histidinol(1+) + NAD(+)  (intracellular)
   Genes: MIP_04475
   KEGG R03012

Genes: MIP_01858, MIP_03480, MIP_05903, MIP_03306, MIP_04475, MIP_05849, MIP_00594, MIP_03104, MIP_04473, MIP_06475, MIP_04471, MIP_04469, MIP_04465, MIP_03305, MIP_04467, MIP_04470

Subsystem: Histidine metabolism